# Metabolic pathways - Sulfurospirillum barnesii (part 5 of 6)
KEGG pathway sba01100
Organism: Sulfurospirillum barnesii (Prokaryotes > Bacteria > Campylobacterota > Sulfurospirillum)
The steps and any description are KEGG's general ones. This genome's genes are matched to them by orthology.

Further reactions
Orotidine 5'-phosphate <=> UMP. Orotidine 5'-phosphate <=> UMP + CO2 (R00965, EC 4.1.1.23). Catalysed by orotidine-5'-phosphate decarboxylase: Sulba_1831.
L-Histidine <=> Urocanate. L-Histidine <=> Urocanate + Ammonia (R01168, EC 4.3.1.3). Catalysed by histidine ammonia-lyase: Sulba_2241.
L-Threonine <=> 2-Oxobutanoate. L-Threonine <=> 2-Oxobutanoate + Ammonia (R00996, EC 4.3.1.19). Catalysed by threonine dehydratase: Sulba_1278.
S-Adenosyl-L-homocysteine <=> S-Ribosyl-L-homocysteine. S-Adenosyl-L-homocysteine + H2O <=> S-Ribosyl-L-homocysteine + Adenine (R00194, EC 3.2.2.9). Catalysed by adenosylhomocysteine/aminodeoxyfutalosine nucleosidase: Sulba_0582.
S-Ribosyl-L-homocysteine <=> L-Homocysteine. S-Ribosyl-L-homocysteine <=> (S)-4,5-Dihydroxypentane-2,3-dione + L-Homocysteine (R01291, EC 4.4.1.21). Catalysed by S-ribosylhomocysteine lyase: Sulba_1995.
7,8-Dihydroneopterin 3'-triphosphate <=> 6-Pyruvoyltetrahydropterin. 7,8-Dihydroneopterin 3'-triphosphate <=> 6-Pyruvoyltetrahydropterin + Triphosphate (R04286, EC 4.2.3.12). Catalysed by 6-pyruvoyltetrahydropterin/6-carboxytetrahydropterin synthase: Sulba_1982.
N-Acetyl-D-mannosamine 6-phosphate <=> N-Acetylneuraminate 9-phosphate. N-Acetylneuraminate 9-phosphate + Orthophosphate <=> N-Acetyl-D-mannosamine 6-phosphate + Phosphoenolpyruvate + H2O (R04435, EC 2.5.1.56). Catalysed by N-acetylneuraminate synthase: Sulba_1896.
6-Amino-6-deoxyfutalosine <=> Futalosine. 6-Amino-6-deoxyfutalosine + H2O <=> Futalosine + Ammonia (R10695, EC 3.5.4.40). Catalysed by aminodeoxyfutalosine deaminase: Sulba_0309.
(2R)-3-Sulfolactate <=> 3-Sulfopyruvate. (2R)-3-Sulfolactate + NAD+ <=> 3-Sulfopyruvate + NADH + H+ (R07136, EC 1.1.1.37). Catalysed by malate dehydrogenase: Sulba_1164.
D-Glyceraldehyde <=> D-Glycerate. D-Glyceraldehyde + H2O + Oxidized ferredoxin <=> D-Glycerate + H+ + Reduced ferredoxin (R08571, EC 1.2.7.5). Catalysed by aldehyde:ferredoxin oxidoreductase: Sulba_1777.
Reduced FMN <=> FMN. Reduced FMN + NAD+ <=> FMN + NADH + H+ (R05705, EC 1.5.1.39). Catalysed by FMN reductase [NAD(P)H]: Sulba_1190.
1-Dephospho-KDO2-lipid A <=> 1-PEtN-KDO2-lipid A. Phosphatidylethanolamine + 1-Dephospho-KDO2-lipid A <=> Diacylglycerol + 1-PEtN-KDO2-lipid A (R12202, EC 2.7.8.43). Catalysed by lipid A ethanolaminephosphotransferase: Sulba_2157.
4'-Dephosphorylated 1-PEtN-KDO-lipid A <=> H. pylori KDO-lipid A. 4'-Dephosphorylated 1-PEtN-KDO-lipid A + H2O <=> H. pylori KDO-lipid A + (R)-3-(Tetradecanoyloxy)hexadecanoic acid (R12204, EC 3.1.1.-). Catalysed by lipid A 3-O-deacylase: Sulba_1822.
L-Serine <=> Pyruvate. L-Serine <=> Pyruvate + Ammonia (R00220, EC 4.3.1.19). Catalysed by threonine dehydratase: Sulba_1278.
8-Amino-7-(carboxyamino)nonanoate <=> Dethiobiotin. 8-Amino-7-(carboxyamino)nonanoate + ATP <=> Dethiobiotin + ADP + Orthophosphate (R12934, EC 6.3.3.3). Catalysed by dethiobiotin synthetase: Sulba_1707.
Decaprenol phosphate + UDP-N-acetyl-D-glucosamine <=> GlcNAc-pyrophosphoryldecaprenol. UDP-N-acetyl-D-glucosamine + Decaprenol phosphate <=> UMP + GlcNAc-pyrophosphoryldecaprenol (R12075, EC 2.7.8.35). Catalysed by UDP-GlcNAc:undecaprenyl-phosphate/decaprenyl-phosphate GlcNAc-1-phosphate transferase: Sulba_1870.
1D-myo-Inositol 3-phosphate <=> myo-Inositol. 1D-myo-Inositol 3-phosphate + H2O <=> myo-Inositol + Orthophosphate (R01187, EC 3.1.3.25). Catalysed by myo-inositol-1(or 4)-monophosphatase: Sulba_0587.
L-Arginine <=> Agmatine. L-Arginine <=> Agmatine + CO2 (R00566, EC 4.1.1.19). Catalysed by arginine decarboxylase: Sulba_1315.
(S)-Malate <=> Pyruvate + CO2. (S)-Malate + NADP+ <=> Pyruvate + CO2 + NADPH + H+ (R00216, EC 1.1.1.40). Catalysed by malate dehydrogenase (oxaloacetate-decarboxylating)(NADP+): Sulba_2430.
1-Acyl-sn-glycerol 3-phosphate <=> Phosphatidate. Phosphatidate + CoA <=> 1-Acyl-sn-glycerol 3-phosphate + Acyl-CoA (R02241, EC 2.3.1.51). Catalysed by 1-acyl-sn-glycerol-3-phosphate acyltransferase: Sulba_1468.
(S)-1-Pyrroline-5-carboxylate <=> L-Proline. L-Proline + NAD+ <=> (S)-1-Pyrroline-5-carboxylate + NADH + H+ (R01248, EC 1.5.1.2). Catalysed by pyrroline-5-carboxylate reductase: Sulba_1802.
Prephenate <=> Phenylpyruvate. Prephenate <=> Phenylpyruvate + H2O + CO2 (R01373, EC 4.2.1.51). Catalysed by chorismate mutase / prephenate dehydratase: Sulba_0234.
Phenylpyruvate <=> L-Phenylalanine. L-Phenylalanine + 2-Oxoglutarate <=> Phenylpyruvate + L-Glutamate (R00694, EC 2.6.1.1, 2.6.1.9). Catalysed by aspartate aminotransferase: Sulba_1313; histidinol-phosphate aminotransferase: Sulba_0235.
4-Aminobutanoate <=> Succinate semialdehyde. 4-Aminobutanoate + 2-Oxoglutarate <=> Succinate semialdehyde + L-Glutamate (R01648, EC 2.6.1.19). Catalysed by 4-aminobutyrate aminotransferase / (S)-3-amino-2-methylpropionate transaminase / 5-aminovalerate transaminase: Sulba_1183.
L-Arogenate <=> L-Phenylalanine. L-Arogenate <=> L-Phenylalanine + H2O + CO2 (R00691, EC 4.2.1.51). Catalysed by chorismate mutase / prephenate dehydratase: Sulba_0234.
D-Glucose 1-phosphate <=> D-Glucose 6-phosphate (R08639, EC 5.4.2.2). Catalysed by phosphomannomutase / phosphoglucomutase: Sulba_1885.
Thiosulfate <=> Tetrathionate. 2 Thiosulfate + 2 Ferricytochrome c <=> Tetrathionate + 2 Ferrocytochrome c (R00029, EC 1.8.2.2). Catalysed by thiosulfate dehydrogenase: Sulba_0276.
Hexadecanoic acid <=> Palmitoyl-CoA. ATP + Hexadecanoic acid + CoA <=> AMP + Palmitoyl-CoA + Diphosphate (R01280, EC 6.2.1.3). Catalysed by long-chain-fatty-acid---CoA ligase: Sulba_0154, Sulba_1517.
Ubiquinone + NADH + H+ => Ubiquinol + NAD+. Ubiquinone + NADH + H+ + 4 H+ <=> Ubiquinol + NAD+ + 4 H+ (R11945, EC 7.1.1.2). Catalysed by NADH-quinone oxidoreductase subunit A: Sulba_0156, Sulba_0415; NADH-quinone oxidoreductase subunit C: Sulba_1059; NADH-quinone oxidoreductase subunit E: Sulba_0160, Sulba_0412; NADH-quinone oxidoreductase subunit F: Sulba_0161, Sulba_0411; NADH-quinone oxidoreductase subunit G: Sulba_0162, Sulba_0403; NADH-quinone oxidoreductase subunit H: Sulba_0163, Sulba_0404; NADH-quinone oxidoreductase subunit I: Sulba_0164, Sulba_0405; NADH-quinone oxidoreductase subunit J: Sulba_0165, Sulba_0406; NADH-quinone oxidoreductase subunit K: Sulba_0166, Sulba_0407; NADH-quinone oxidoreductase subunit L: Sulba_0167, Sulba_0408; NADH-quinone oxidoreductase subunit M: Sulba_0168, Sulba_0409; NADH-quinone oxidoreductase subunit N: Sulba_0169, Sulba_0410; NADH-quinone oxidoreductase subunit C/D: Sulba_0413.
D-Ribose 5-phosphate <=> 5-Phospho-alpha-D-ribose 1-diphosphate. ATP + D-Ribose 5-phosphate <=> AMP + 5-Phospho-alpha-D-ribose 1-diphosphate (R01049, EC 2.7.6.1). Catalysed by ribose-phosphate pyrophosphokinase: Sulba_0327.
Malonyl-[acyl-carrier protein] + Hexadecanoyl-[acp] <=> 3-Oxostearoyl-[acp]. Hexadecanoyl-[acp] + Malonyl-[acyl-carrier protein] <=> 3-Oxostearoyl-[acp] + Acyl-carrier protein + CO2 (R07762, EC 2.3.1.179, 2.3.1.41). Catalysed by 3-oxoacyl-[acyl-carrier-protein] synthase I: Sulba_2251, Sulba_2262; 3-oxoacyl-[acyl-carrier-protein] synthase II: Sulba_1929.
3-Oxostearoyl-[acp] <=> (3R)-3-Hydroxyoctadecanoyl-[acyl-carrier protein]. 3-Oxostearoyl-[acp] + NADPH + H+ <=> (3R)-3-Hydroxyoctadecanoyl-[acyl-carrier protein] + NADP+ (R07763, EC 1.1.1.100). Catalysed by 3-oxoacyl-[acyl-carrier protein] reductase: Sulba_1931, Sulba_2242.
(3R)-3-Hydroxyoctadecanoyl-[acyl-carrier protein] <=> (2E)-Octadecenoyl-[acp]. (3R)-3-Hydroxyoctadecanoyl-[acyl-carrier protein] <=> (2E)-Octadecenoyl-[acp] + H2O (R07764, EC 2.3.1.-, 4.2.1.-). Catalysed by 3-hydroxyacyl-[acyl-carrier-protein] dehydratase: Sulba_0201, Sulba_2238.
(2E)-Octadecenoyl-[acp] <=> Octadecanoyl-[acyl-carrier protein]. (2E)-Octadecenoyl-[acp] + NADH + H+ <=> Octadecanoyl-[acyl-carrier protein] + NAD+ (R07765, EC 1.3.1.9). Catalysed by enoyl-[acyl-carrier protein] reductase I: Sulba_0469.
CoA <=> Acyl-carrier protein. CoA + Apo-[acyl-carrier protein] <=> Adenosine 3',5'-bisphosphate + Acyl-carrier protein (R01625, EC 2.7.8.7, 2.7.8.-). Catalysed by holo-[acyl-carrier protein] synthase: Sulba_0934; 4'-phosphopantetheinyl transferase: Sulba_0751.
3-Oxopropanoate <=> beta-Alanine. beta-Alanine + 2-Oxoglutarate <=> 3-Oxopropanoate + L-Glutamate (R00908, EC 2.6.1.19). Catalysed by 4-aminobutyrate aminotransferase / (S)-3-amino-2-methylpropionate transaminase / 5-aminovalerate transaminase: Sulba_1183.
Propanoyl-CoA <=> Propanoyl phosphate. Propanoyl-CoA + Orthophosphate <=> Propanoyl phosphate + CoA (R00921, EC 2.3.1.8). Catalysed by phosphate acetyltransferase: Sulba_1219.
Fumarate <=> L-Aspartate. L-Aspartate <=> Fumarate + Ammonia (R00490, EC 4.3.1.1). Catalysed by aspartate ammonia-lyase: Sulba_2183, Sulba_2184.
L-Glutamate <=> L-Glutamine. L-Glutamine + H2O <=> L-Glutamate + Ammonia (R00256, EC 3.5.1.2, 6.3.5.5). Catalysed by carbamoyl-phosphate synthase large subunit: Sulba_0206; carbamoyl-phosphate synthase small subunit: Sulba_2037; phosphoribosylformylglycinamidine synthase subunit PurQ / glutaminase: Sulba_1466.
2-Oxoglutaramate <=> 2-Oxoglutarate. 2-Oxoglutaramate + H2O <=> 2-Oxoglutarate + Ammonia (R00269, EC 3.5.1.3). Catalysed by omega-amidase: Sulba_0066.
2-Oxoglutarate <=> L-Glutamate. 2 L-Glutamate + NADP+ <=> L-Glutamine + 2-Oxoglutarate + NADPH + H+ (R00114, EC 1.4.1.13). Catalysed by glutamate synthase (NADPH) large chain: Sulba_0585; glutamate synthase (NADPH) small chain: Sulba_0586, Sulba_1055, Sulba_1312.
L-Glutamate <=> (S)-1-Pyrroline-5-carboxylate. (S)-1-Pyrroline-5-carboxylate + NAD+ + 2 H2O <=> L-Glutamate + NADH + H+ (R00707, EC 1.2.1.88). Catalysed by RHH-type transcriptional regulator, proline utilization regulon repressor / proline dehydrogenase / delta 1-pyrroline-5-carboxylate dehydrogenase: Sulba_0372.
(4R)-4-Hydroxy-2-oxoglutarate <=> L-erythro-4-Hydroxyglutamate. L-erythro-4-Hydroxyglutamate + 2-Oxoglutarate <=> (4R)-4-Hydroxy-2-oxoglutarate + L-Glutamate (R05052, EC 2.6.1.1). Catalysed by aspartate aminotransferase: Sulba_1313.
L-erythro-4-Hydroxyglutamate <=> L-1-Pyrroline-3-hydroxy-5-carboxylate. L-1-Pyrroline-3-hydroxy-5-carboxylate + NAD+ + 2 H2O <=> L-erythro-4-Hydroxyglutamate + NADH + H+ (R04444, EC 1.2.1.88). Catalysed by RHH-type transcriptional regulator, proline utilization regulon repressor / proline dehydrogenase / delta 1-pyrroline-5-carboxylate dehydrogenase: Sulba_0372.
L-erythro-4-Hydroxyglutamate <=> L-1-Pyrroline-3-hydroxy-5-carboxylate. L-1-Pyrroline-3-hydroxy-5-carboxylate + NADP+ + 2 H2O <=> L-erythro-4-Hydroxyglutamate + NADPH + H+ (R04445, EC 1.2.1.88). Catalysed by RHH-type transcriptional regulator, proline utilization regulon repressor / proline dehydrogenase / delta 1-pyrroline-5-carboxylate dehydrogenase: Sulba_0372.
L-erythro-4-Hydroxyglutamate <=> L-4-Hydroxyglutamate semialdehyde. L-erythro-4-Hydroxyglutamate + NADH + H+ <=> L-4-Hydroxyglutamate semialdehyde + NAD+ + H2O (R05051, EC 1.2.1.88). Catalysed by RHH-type transcriptional regulator, proline utilization regulon repressor / proline dehydrogenase / delta 1-pyrroline-5-carboxylate dehydrogenase: Sulba_0372.
(4R)-4-Hydroxy-2-oxoglutarate <=> L-erythro-4-Hydroxyglutamate. D-Aspartate + (4R)-4-Hydroxy-2-oxoglutarate <=> Oxaloacetate + L-erythro-4-Hydroxyglutamate (R05053, EC 2.6.1.21). Catalysed by D-alanine transaminase: Sulba_1030.
Glyoxylate <=> Glycolate. Glycolate + Acceptor <=> Glyoxylate + Reduced acceptor (R00476, EC 1.1.99.14). Catalysed by glycolate dehydrogenase FAD-linked subunit: Sulba_1659; glycolate dehydrogenase iron-sulfur subunit: Sulba_0430.
Pyridoxine <=> Pyridoxine phosphate. ATP + Pyridoxine <=> ADP + Pyridoxine phosphate (R01909, EC 2.7.1.35). Catalysed by pyridoxine kinase: Sulba_0104.
Ammonia <=> Hydroxylamine. Ammonia + NAD+ + H2O <=> Hydroxylamine + NADH + H+ (R00143, EC 1.7.99.1). Catalysed by hydroxylamine reductase: Sulba_0494.
alpha-Aminopropiononitrile <=> Alanine. alpha-Aminopropiononitrile + 2 H2O <=> Alanine + Ammonia (R03542, EC 3.5.5.1). Catalysed by nitrilase: Sulba_0544.
gamma-Amino-gamma-cyanobutanoate <=> Glutamate. gamma-Amino-gamma-cyanobutanoate + 2 H2O <=> Glutamate + Ammonia (R01887, EC 3.5.5.1). Catalysed by nitrilase: Sulba_0544.
L-Aspartate <=> D-Aspartate (R00491, EC 5.1.1.13). Catalysed by aspartate racemase: Sulba_0071.
Acetate <=> Acetyl adenylate. ATP + Acetate <=> Diphosphate + Acetyl adenylate (R00316, EC 6.2.1.1). Catalysed by acetyl-CoA synthetase: Sulba_1641.
Acetyl adenylate <=> Acetyl-CoA. Acetyl adenylate + CoA <=> AMP + Acetyl-CoA (R00236, EC 6.2.1.1). Catalysed by acetyl-CoA synthetase: Sulba_1641.
Acetaldehyde <=> Acetate. Acetaldehyde + NADP+ + H2O <=> Acetate + NADPH + H+ (R00711, EC 1.2.1.-). Catalysed by aldehyde dehydrogenase: Sulba_0330.
Acetaldehyde <=> Phosphonoacetaldehyde. Phosphonoacetaldehyde + H2O <=> Acetaldehyde + Orthophosphate (R00747, EC 3.11.1.1). Catalysed by phosphonoacetaldehyde hydrolase: Sulba_1979.
alpha-D-Ribose 1,2-cyclic phosphate 5-phosphate <=> D-Ribose 1,5-bisphosphate. alpha-D-Ribose 1,2-cyclic phosphate 5-phosphate + H2O <=> D-Ribose 1,5-bisphosphate (R10205, EC 3.1.4.55). Catalysed by phosphoribosyl 1,2-cyclic phosphate phosphodiesterase: Sulba_1093.
(S)-Lactate <=> (R)-Lactate (R01450, EC 5.1.2.1). Catalysed by lactate racemase: Sulba_1329.
Acetyl phosphate <=> Acetate. Acetyl phosphate + H2O <=> Acetate + Orthophosphate (R00317, EC 3.6.1.7). Catalysed by acylphosphatase: Sulba_1217.
Pyruvate <=> (R)-Lactate. (R)-Lactate + Acceptor <=> Pyruvate + Reduced acceptor (R00297, EC 1.1.99.6). Catalysed by D-lactate dehydrogenase: Sulba_0628.
Pyruvate <=> (S)-Lactate. (S)-Lactate + NAD+ <=> Pyruvate + NADH + H+ (R00703, EC 1.1.1.27). Catalysed by L-lactate dehydrogenase: Sulba_0350.
Pyruvate <=> L-Cysteine. L-Cysteine + H2O <=> Hydrogen sulfide + Pyruvate + Ammonia (R00782, EC 4.4.1.13). Catalysed by cysteine-S-conjugate beta-lyase: Sulba_1507.
L-Cystine <=> Thiocysteine. L-Cystine + H2O <=> Pyruvate + Ammonia + Thiocysteine (R02408, EC 4.4.1.13). Catalysed by cysteine-S-conjugate beta-lyase: Sulba_1507.
L-Cysteate <=> 3-Sulfopyruvate. L-Cysteate + 2-Oxoglutarate <=> 3-Sulfopyruvate + L-Glutamate (R02433, EC 2.6.1.1). Catalysed by aspartate aminotransferase: Sulba_1313.
Pyruvate <=> D-Alanine. D-Alanine + 2-Oxoglutarate <=> Pyruvate + D-Glutamate (R01148, EC 2.6.1.21). Catalysed by D-alanine transaminase: Sulba_1030.
D-Alanine <=> D-Alanyl-D-alanine. ATP + 2 D-Alanine <=> ADP + Orthophosphate + D-Alanyl-D-alanine (R01150, EC 6.3.2.4). Catalysed by D-alanine-D-alanine ligase: Sulba_1214.
Pyruvate <=> D-Alanine. D-Amino acid + Pyruvate <=> 2-Oxo acid + D-Alanine (R01344, EC 2.6.1.21). Catalysed by D-alanine transaminase: Sulba_1030.
3-Sulfinylpyruvate <=> 3-Sulfino-L-alanine. 3-Sulfino-L-alanine + 2-Oxoglutarate <=> 3-Sulfinylpyruvate + L-Glutamate (R02619, EC 2.6.1.1). Catalysed by aspartate aminotransferase: Sulba_1313.
L-Cysteine + [Enzyme]-cysteine <=> [Enzyme]-S-sulfanylcysteine. [Enzyme]-cysteine + L-Cysteine <=> [Enzyme]-S-sulfanylcysteine + L-Alanine (R07460, EC 2.8.1.7). Catalysed by cysteine desulfurase: Sulba_2307.
Mercaptopyruvate <=> L-Cysteine. L-Cysteine + 2-Oxoglutarate <=> Mercaptopyruvate + Glutamate (R00896, EC 2.6.1.1). Catalysed by aspartate aminotransferase: Sulba_1313.
Phosphoenolpyruvate <=> Pyruvate. Nucleoside triphosphate + Pyruvate <=> NDP + Phosphoenolpyruvate (R02320, EC 2.7.1.40). Catalysed by pyruvate kinase: Sulba_0557.
Oxaloacetate <=> L-Aspartate. L-Aspartate + H2O + Oxygen <=> Oxaloacetate + Ammonia + Hydrogen peroxide (R00357, EC 1.4.3.16). Catalysed by L-aspartate oxidase: Sulba_0647.
Oxaloacetate <=> Pyruvate. Oxaloacetate + 2 Sodium cation <=> Pyruvate + CO2 + 2 Sodium cation (R12212, EC 7.2.4.2). Catalysed by oxaloacetate decarboxylase (Na+ extruding) subunit gamma: Sulba_0658; carboxybiotin decarboxylase: Sulba_0660.
L-Threonine O-3-phosphate <=> D-1-Aminopropan-2-ol O-phosphate. L-Threonine O-3-phosphate <=> D-1-Aminopropan-2-ol O-phosphate + CO2 (R06530, EC 4.1.1.81). Catalysed by threonine-phosphate decarboxylase: Sulba_2136.
D-Glutamate <=> D-Glutamine. D-Glutamine + H2O <=> D-Glutamate + Ammonia (R01579, EC 3.5.1.2). Catalysed by phosphoribosylformylglycinamidine synthase subunit PurQ / glutaminase: Sulba_1466.
(S)-3-Hydroxyisobutyrate <=> (S)-Methylmalonate semialdehyde. (S)-3-Hydroxyisobutyrate + NAD+ <=> (S)-Methylmalonate semialdehyde + NADH + H+ (R05066, EC 1.1.1.31). Catalysed by 3-hydroxyisobutyrate dehydrogenase: Sulba_0821.
(S)-Methylmalonate semialdehyde <=> L-3-Aminoisobutanoate. L-3-Aminoisobutanoate + 2-Oxoglutarate <=> (S)-Methylmalonate semialdehyde + L-Glutamate (R04188, EC 2.6.1.22). Catalysed by 4-aminobutyrate aminotransferase / (S)-3-amino-2-methylpropionate transaminase / 5-aminovalerate transaminase: Sulba_1183.
D-Phenylalanine <=> Phenylpyruvate. D-Phenylalanine + 2-Oxoglutarate <=> Phenylpyruvate + D-Glutamate (R01582, EC 2.6.1.21). Catalysed by D-alanine transaminase: Sulba_1030.
Itaconate <=> Itaconyl-CoA. ATP + Itaconate + CoA <=> ADP + Orthophosphate + Itaconyl-CoA (R02404, EC 6.2.1.5). Catalysed by succinyl-CoA synthetase alpha subunit: Sulba_1166; succinyl-CoA synthetase beta subunit: Sulba_1165.
GTP <=> Guanosine 3'-diphosphate 5'-triphosphate. ATP + GTP <=> AMP + Guanosine 3'-diphosphate 5'-triphosphate (R00429, EC 2.7.6.5). Catalysed by GTP diphosphokinase / guanosine-3',5'-bis(diphosphate) 3'-diphosphatase: Sulba_0702.
Guanosine 3'-diphosphate 5'-triphosphate <=> Guanosine 3',5'-bis(diphosphate). Guanosine 3'-diphosphate 5'-triphosphate + H2O <=> Guanosine 3',5'-bis(diphosphate) + Orthophosphate (R03409, EC 3.6.1.11, 3.6.1.40). Catalysed by exopolyphosphatase / guanosine-5'-triphosphate,3'-diphosphate pyrophosphatase: Sulba_0250, Sulba_1307.
Guanosine 3',5'-bis(diphosphate) <=> GDP. Guanosine 3',5'-bis(diphosphate) + H2O <=> GDP + Diphosphate (R00336, EC 3.1.7.2). Catalysed by GTP diphosphokinase / guanosine-3',5'-bis(diphosphate) 3'-diphosphatase: Sulba_0702.
GDP <=> GTP. GTP + Pyruvate <=> GDP + Phosphoenolpyruvate (R00430, EC 2.7.1.40). Catalysed by pyruvate kinase: Sulba_0557.
GTP <=> 3',5'-Cyclic GMP. GTP <=> 3',5'-Cyclic GMP + Diphosphate (R00434, EC 4.6.1.1). Catalysed by adenylate cyclase: Sulba_2550.
3',5'-Cyclic GMP <=> GMP. 3',5'-Cyclic GMP + H2O <=> GMP (R01234, EC 3.1.4.17). Catalysed by 3',5'-cyclic-nucleotide phosphodiesterase: Sulba_1428.
Guanine <=> GMP. GMP + Diphosphate <=> Guanine + 5-Phospho-alpha-D-ribose 1-diphosphate (R01229, EC 2.4.2.22). Catalysed by xanthine phosphoribosyltransferase: Sulba_1759.
Xanthine <=> Xanthosine 5'-phosphate. Xanthosine 5'-phosphate + Diphosphate <=> Xanthine + 5-Phospho-alpha-D-ribose 1-diphosphate (R02142, EC 2.4.2.22). Catalysed by xanthine phosphoribosyltransferase: Sulba_1759.
Xanthosine 5'-phosphate <=> Xanthosine. Xanthosine 5'-phosphate + H2O <=> Xanthosine + Orthophosphate (R02719, EC 3.1.3.5). Catalysed by 5'/3'-nucleotidase: Sulba_0217.
Xanthosine <=> Xanthine. Xanthosine + Orthophosphate <=> Xanthine + alpha-D-Ribose 1-phosphate (R02297, EC 2.4.2.1). Catalysed by purine/pyrimidine-nucleoside phosphorylase: Sulba_1555.
dGTP <=> dGMP. dGTP + H2O <=> dGMP + Diphosphate (R01855, EC 3.6.1.-). Catalysed by XTP/dITP diphosphohydrolase: Sulba_2287.
Deoxyguanosine <=> dGMP. dGMP + H2O <=> Deoxyguanosine + Orthophosphate (R01968, EC 3.1.3.5). Catalysed by 5'/3'-nucleotidase: Sulba_0217.
GTP <=> dGTP. GTP + Formate <=> dGTP + CO2 + H2O (R11633, EC 1.1.98.6). Catalysed by ribonucleoside-triphosphate reductase (formate): Sulba_0070.
Tetrahydrofolate <=> 10-Formyltetrahydrofolate. 10-Formyltetrahydrofolate + H2O <=> Formate + Tetrahydrofolate (R00944, EC 3.5.1.10). Catalysed by formyltetrahydrofolate deformylase: Sulba_1559.
Folinic acid <=> 5,10-Methenyltetrahydrofolate. ATP + Folinic acid + H+ <=> ADP + Orthophosphate + 5,10-Methenyltetrahydrofolate (R02301, EC 6.3.3.2). Catalysed by 5-formyltetrahydrofolate cyclo-ligase: Sulba_0939.
Tetrahydrofolate <=> 10-Formyltetrahydrofolate. L-Methionyl-tRNA + 10-Formyltetrahydrofolate <=> Tetrahydrofolate + N-Formylmethionyl-tRNA (R03940, EC 2.1.2.9). Catalysed by methionyl-tRNA formyltransferase: Sulba_0562.
Tetrahydrofolate <=> 5,10-Methenyltetrahydrofolate. 5'-Phosphoribosylglycinamide + 5,10-Methenyltetrahydrofolate + H2O <=> 5'-Phosphoribosyl-N-formylglycinamide + Tetrahydrofolate (R04326, EC 2.1.2.2). Catalysed by phosphoribosylglycinamide formyltransferase 1: Sulba_2316.
L-Methionine <=> Methanethiol. O-Acetyl-L-homoserine + Methanethiol <=> L-Methionine + Acetate (R00651, EC 2.5.1.49). Catalysed by O-acetylhomoserine (thiol)-lyase: Sulba_1391, Sulba_1944, Sulba_2396.
Hydrogen sulfide <=> Thiosulfate. Thiosulfate + Menaquinol <=> Sulfite + Hydrogen sulfide + Menaquinone (R10149, EC 1.8.5.5). Catalysed by thiosulfate reductase / polysulfide reductase chain A: Sulba_0281, Sulba_0285, Sulba_2546.
Adenylyl sulfate <=> P1,P4-Bis(5'-adenosyl)tetraphosphate. Adenylyl sulfate + ATP <=> Sulfate + P1,P4-Bis(5'-adenosyl)tetraphosphate (R01618, EC 2.7.7.53). Catalysed by ATP adenylyltransferase: Sulba_1295.
Adenosine <=> Adenine. Adenosine + Orthophosphate <=> Adenine + alpha-D-Ribose 1-phosphate (R01561, EC 2.4.2.1). Catalysed by purine-nucleoside/S-methyl-5'-thioadenosine phosphorylase / adenosine deaminase: Sulba_1918; purine/pyrimidine-nucleoside phosphorylase: Sulba_1555.
AMP <=> Adenine. AMP + Diphosphate <=> Adenine + 5-Phospho-alpha-D-ribose 1-diphosphate (R00190, EC 2.4.2.7). Catalysed by adenine phosphoribosyltransferase: Sulba_0891.
P1,P4-Bis(5'-adenosyl)tetraphosphate <=> ADP. ADP + ATP <=> Orthophosphate + P1,P4-Bis(5'-adenosyl)tetraphosphate (R00126, EC 2.7.7.53). Catalysed by ATP adenylyltransferase: Sulba_1295.
ATP <=> 3',5'-Cyclic AMP. ATP <=> 3',5'-Cyclic AMP + Diphosphate (R00089, EC 4.6.1.1). Catalysed by adenylate cyclase: Sulba_2550.
3',5'-Cyclic AMP <=> AMP. 3',5'-Cyclic AMP + H2O <=> AMP (R00191, EC 3.1.4.17). Catalysed by 3',5'-cyclic-nucleotide phosphodiesterase: Sulba_1428.
dATP <=> dADP. dATP + Pyruvate <=> dADP + Phosphoenolpyruvate (R01138, EC 2.7.1.40). Catalysed by pyruvate kinase: Sulba_0557.
dADP <=> dAMP. ATP + dAMP <=> ADP + dADP (R01547, EC 2.7.4.3). Catalysed by adenylate kinase: Sulba_0707.
dAMP <=> Deoxyadenosine. dAMP + H2O <=> Deoxyadenosine + Orthophosphate (R02088, EC 3.1.3.5). Catalysed by 5'/3'-nucleotidase: Sulba_0217.
ATP <=> dATP. ATP + Formate <=> dATP + CO2 + H2O (R11634, EC 1.1.98.6). Catalysed by ribonucleoside-triphosphate reductase (formate): Sulba_0070.
Dimethyl sulfide <=> Dimethyl sulfoxide. Dimethyl sulfide + Menaquinone + H2O <=> Dimethyl sulfoxide + Menaquinol (R09501, EC 1.8.5.3). Catalysed by anaerobic dimethyl sulfoxide reductase subunit B: Sulba_0899.
1-(5'-Phosphoribosyl)-5-amino-4-imidazolecarboxamide <=> 5-Amino-4-imidazolecarboxyamide. 1-(5'-Phosphoribosyl)-5-amino-4-imidazolecarboxamide + Diphosphate <=> 5-Amino-4-imidazolecarboxyamide + 5-Phospho-alpha-D-ribose 1-diphosphate (R04378, EC 2.4.2.7). Catalysed by adenine phosphoribosyltransferase: Sulba_0891.
Hypoxanthine <=> Adenine. Adenine + H2O <=> Hypoxanthine + Ammonia (R01244, EC 3.5.4.2). Catalysed by adenine deaminase: Sulba_0301.
Dimethylallyl diphosphate <=> tRNA containing 6-isopentenyladenosine. Dimethylallyl diphosphate + tRNA adenine <=> Diphosphate + tRNA containing 6-isopentenyladenosine (R01122, EC 2.5.1.75). Catalysed by tRNA dimethylallyltransferase: Sulba_0171.
D-Fructose 1-phosphate <=> Glycerone phosphate. D-Fructose 1-phosphate <=> Glycerone phosphate + D-Glyceraldehyde (R02568, EC 4.1.2.13). Catalysed by fructose-bisphosphate aldolase, class II: Sulba_1401.
CTP <=> CMP. CTP + H2O <=> CMP + Diphosphate (R00515, EC 3.6.1.-). Catalysed by nucleoside triphosphate pyrophosphatase: Sulba_1732.
CMP <=> Cytidine. CMP + H2O <=> Cytidine + Orthophosphate (R00511, EC 3.1.3.5). Catalysed by 5'/3'-nucleotidase: Sulba_0217.
Uracil <=> Cytosine. Cytosine + H2O <=> Uracil + Ammonia (R00974, EC 3.5.4.1). Catalysed by cytosine/creatinine deaminase: Sulba_0786.
Cytidine <=> Cytosine. Cytidine + Orthophosphate <=> Cytosine + alpha-D-Ribose 1-phosphate (R02296, EC 2.4.2.2). Catalysed by purine/pyrimidine-nucleoside phosphorylase: Sulba_1555.
dCTP <=> dUTP. dCTP + H2O <=> dUTP + Ammonia (R02325, EC 3.5.4.13). Catalysed by dCTP deaminase: Sulba_2435.
dUDP <=> dUMP. ATP + dUMP <=> ADP + dUDP (R02098, EC 2.7.4.9). Catalysed by dTMP kinase: Sulba_1317.
dUTP <=> UTP. UTP + Formate <=> dUTP + CO2 + H2O (R11635, EC 1.1.98.6). Catalysed by ribonucleoside-triphosphate reductase (formate): Sulba_0070.
CTP <=> dCTP. CTP + Formate <=> dCTP + CO2 + H2O (R11636, EC 1.1.98.6). Catalysed by ribonucleoside-triphosphate reductase (formate): Sulba_0070.
Glutaconyl-1-CoA <=> Crotonoyl-CoA. Glutaconyl-1-CoA <=> Crotonoyl-CoA + CO2 (R03028, EC 1.3.8.6, 7.2.4.5). Catalysed by carboxybiotin decarboxylase: Sulba_0660.
D-Lysine <=> 6-Amino-2-oxohexanoate. D-Lysine + 2-Oxo acid <=> 6-Amino-2-oxohexanoate + D-Amino acid (R02851, EC 2.6.1.21). Catalysed by D-alanine transaminase: Sulba_1030.
L-Serine <=> 5,10-Methylenetetrahydromethanopterin. L-Serine + 5,6,7,8-Tetrahydromethanopterin <=> 5,10-Methylenetetrahydromethanopterin + Glycine + H2O (R09099, EC 2.1.2.1). Catalysed by glycine hydroxymethyltransferase: Sulba_0633.
Chitobiose <=> N-Acetyl-D-glucosamine. Chitobiose + H2O <=> 2 N-Acetyl-D-glucosamine (R00022, EC 3.2.1.52). Catalysed by beta-N-acetylhexosaminidase: Sulba_1132, Sulba_1195.
Uroporphyrinogen I <=> Coproporphyrinogen I. Uroporphyrinogen I <=> Coproporphyrinogen I + 4 CO2 (R04972, EC 4.1.1.37). Catalysed by uroporphyrinogen decarboxylase: Sulba_0340.
Hydroxyproline <=> L-1-Pyrroline-3-hydroxy-5-carboxylate. Hydroxyproline + NAD+ <=> L-1-Pyrroline-3-hydroxy-5-carboxylate + NADH + H+ (R03291, EC 1.5.1.2). Catalysed by pyrroline-5-carboxylate reductase: Sulba_1802.
Hydroxyproline <=> L-1-Pyrroline-3-hydroxy-5-carboxylate. Hydroxyproline + NADP+ <=> L-1-Pyrroline-3-hydroxy-5-carboxylate + NADPH + H+ (R03293, EC 1.5.1.2). Catalysed by pyrroline-5-carboxylate reductase: Sulba_1802.
alpha-D-Ribose 1-phosphate <=> D-Ribose 5-phosphate (R01057, EC 5.4.2.2). Catalysed by phosphomannomutase / phosphoglucomutase: Sulba_1885.
UMP <=> UTP. UTP + H2O <=> UMP + Diphosphate (R00662, EC 3.6.1.-). Catalysed by nucleoside triphosphate pyrophosphatase: Sulba_1732; UTP pyrophosphatase: Sulba_1025.
UMP <=> Uridine. UMP + H2O <=> Uridine + Orthophosphate (R00963, EC 3.1.3.5). Catalysed by 5'/3'-nucleotidase: Sulba_0217.
UMP <=> Uracil. UMP + Diphosphate <=> Uracil + 5-Phospho-alpha-D-ribose 1-diphosphate (R00966, EC 2.4.2.9). Catalysed by uracil phosphoribosyltransferase: Sulba_2429.
Thiamin diphosphate <=> Thiamin triphosphate. Thiamin diphosphate + ADP <=> Thiamin triphosphate + AMP (R11319, EC 2.7.4.3). Catalysed by adenylate kinase: Sulba_0707.
Inositol 1-phosphate <=> myo-Inositol. Inositol 1-phosphate + H2O <=> myo-Inositol + Orthophosphate (R01185, EC 3.1.3.25). Catalysed by myo-inositol-1(or 4)-monophosphatase: Sulba_0587.
2-Polyprenyl-6-methoxy-1,4-benzoquinone <=> 2-Polyprenyl-3-methyl-6-methoxy-1,4-benzoquinone. 2-Polyprenyl-6-methoxy-1,4-benzoquinone + S-Adenosyl-L-methionine <=> 2-Polyprenyl-3-methyl-6-methoxy-1,4-benzoquinone + S-Adenosyl-L-homocysteine (R08774). Catalysed by demethylmenaquinone methyltransferase / 2-methoxy-6-polyprenyl-1,4-benzoquinol methylase: Sulba_0295.
